Pyruvate metabolism in Escherichia coli (genome 562.10888)
Subsystem of BiGGr 562_10888, a genome-scale metabolic model of Escherichia coli (genome 562.10888). It holds 9 reactions and 34 genes.
The model file names no subsystems; reactions are grouped by the subsystem or pathway that their identifiers have in BiGG, VMH, KEGG or MetaCyc, so a group may be only a fragment of its pathway.

- acetate + ATP(4-) <=> acetyl phosphate(2-) + ADP(3-) in the cytosol. acetate kinase (EC 2.7.2.1, 2.7.2.15), encoded by OOACHKCM_02156 or OOACHKCM_01694 or OOACHKCM_03052.
- acetyl-CoA(4-) + phosphate <=> acetyl phosphate(2-) + coenzyme A(4-) in the cytosol. phosphotransacetylase (EC 2.3.1.8), encoded by OOACHKCM_02157 or OOACHKCM_02302.
- acetaldehyde + coenzyme A(4-) + NAD(1-) <=> acetyl-CoA(4-) + hydron + NADH(2-) in the cytosol. acetaldehyde dehydrogenase (acetylating) (EC 1.2.1.10), encoded by OOACHKCM_00176 or OOACHKCM_01104.
- ethanol + NAD(1-) <=> acetaldehyde + hydron + NADH(2-) in the cytosol. alcohol dehydrogenase (ethanol) (EC 1.1.1.1, 1.1.1.71), encoded by OOACHKCM_01104 or OOACHKCM_01309.
- hydron + oxaloacetate(2-) => CO2 + pyruvate in the cytosol. oxaloacetate decarboxylase (EC 1.1.1.38, 1.1.1.40, 4.1.1.3), encoded by OOACHKCM_01695.
- coenzyme A(4-) + pyruvate => acetyl-CoA(4-) + formate in the cytosol. pyruvate formate lyase (EC 2.3.1.54), encoded by (OOACHKCM_00736 and OOACHKCM_00737) or (OOACHKCM_00736 and OOACHKCM_03051) or (OOACHKCM_03947 and OOACHKCM_03948) or (OOACHKCM_00736 and OOACHKCM_00737 and OOACHKCM_02431).
- formate + hydron => CO2 + dihydrogen in the cytosol. Formate-hydrogen lyase, encoded by (OOACHKCM_04084 and OOACHKCM_02340 and OOACHKCM_02338 and OOACHKCM_02336 and OOACHKCM_02331 and OOACHKCM_02332 and OOACHKCM_02337 and OOACHKCM_02341 and OOACHKCM_02339 and OOACHKCM_02335 and OOACHKCM_02329) or (OOACHKCM_04084 and OOACHKCM_02592 and OOACHKCM_02593 and OOACHKCM_02594 and OOACHKCM_02590 and OOACHKCM_02591 and OOACHKCM_02589). Closed in the default model.
- (R)-lactate + NAD(1-) <=> hydron + NADH(2-) + pyruvate in the cytosol. D-lactate dehydrogenase (EC 1.1.1.28), encoded by OOACHKCM_01218.
- acetate + ATP(4-) + coenzyme A(4-) => acetyl-CoA(4-) + adenosine 5'-monophosphate(2-) + diphosphate(3-) in the cytosol. acetyl-CoA synthetase (EC 6.2.1.1), encoded by OOACHKCM_04073.

Genes: OOACHKCM_00176, OOACHKCM_01104, OOACHKCM_04073, OOACHKCM_00736, OOACHKCM_00737, OOACHKCM_03051, OOACHKCM_03947, OOACHKCM_03948, OOACHKCM_02431, OOACHKCM_02157, OOACHKCM_02302, OOACHKCM_02156, OOACHKCM_01694, OOACHKCM_03052, OOACHKCM_01309, OOACHKCM_01695, OOACHKCM_04084, OOACHKCM_02340, OOACHKCM_02338, OOACHKCM_02336, OOACHKCM_02331, OOACHKCM_02332, OOACHKCM_02337, OOACHKCM_02341, OOACHKCM_02339, OOACHKCM_02335, OOACHKCM_02329, OOACHKCM_02592, OOACHKCM_02593, OOACHKCM_02594, OOACHKCM_02590, OOACHKCM_02591, OOACHKCM_02589, OOACHKCM_01218